Valine, leucine, and isoleucine metabolism in Holdemania massiliensis AP2
Subsystem of EMBL GEMs Holdemania massiliensis AP2, a genome-scale metabolic model of Holdemania massiliensis AP2. It holds 4 reactions and 2 genes.
The model file names no subsystems; reactions are grouped by the subsystem or pathway that their identifiers have in BiGG, VMH, KEGG or MetaCyc, so a group may be only a fragment of its pathway.

- 2-Oxoglutarate + L-Isoleucine <-> (S)-3-Methyl-2-oxopentanoate + L-Glutamate in the cytosol. Isoleucine transaminase (EC 2.6.1.42), encoded by WP_020224713.1.
- 2-Oxoglutarate + L-Leucine <-> 4-Methyl-2-oxopentanoate + L-Glutamate in the cytosol. Leucine transaminase (EC 2.6.1.67), encoded by WP_020224713.1.
- 2-Oxoglutarate + L-Valine <-> 3-Methyl-2-oxobutanoate + L-Glutamate in the cytosol. Valine transaminase (EC 2.6.1.6), encoded by WP_020224713.1.
- L-Threonine -> 2-Oxobutanoate + Ammonium in the cytosol. L-threonine deaminase (EC 4.3.1.19), encoded by WP_020223506.1.